Organism: [Clostridium] symbiosum WAL-14163
Category: Metabolite Pathway / Metabolic
Propagated by homology from SMP0000925

## Summary
The biosynthesis of folic acid begins as a product of purine nucleotides de novo biosynthesis pathway. Purine nucleotides are involved in a reaction with water through a GTP cyclohydrolase 1 protein complex, resulting in a hydrogen ion, formic acid and 7,8-dihydroneopterin 3-triphosphate. The latter compound is dephosphorylated through a dihydroneopterin triphosphate pyrophosphohydrolase resulting in the release of a pyrophosphate, hydrogen ion and 7,8-dihydroneopterin 3-phosphate. The latter product reacts with water spontaneously resulting in the release of a phosphate and a 7,8 -dihydroneopterin. 7,8 -dihydroneopterin reacts with a dihydroneopterin aldolase, releasing a glycoaldehyde and 6-hydroxymethyl-7,9-dihydropterin. Continuing, 6-hydroxymethyl-7,9-dihydropterin is phosphorylated with a ATP-driven 6-hydroxymethyl-7,8-dihydropterin pyrophosphokinase resulting in a (2-amino-4-hydroxy-7,8-dihydropteridin-6-yl)methyl diphosphate. Chorismate is metabolized by reacting with L-glutamine through a 4-amino-4-deoxychorismate synthase resulting in L-glutamic acid and 4-amino-4-deoxychorismate. The latter product is then catalyzed via an aminodeoxychorismate lyase resulting in pyruvic acid, hydrogen ion and p-aminobenzoic acid. (2-amino-4-hydroxy-7,8-dihydropteridin-6-yl)methyl diphosphate and p-aminobenzoic acid react with the help of a dihydropteroate synthase resulting in pyrophosphate and 7,8-dihydropteroic acid. This compound then reacts with L-glutamic acid through an ATP driven bifunctional folylpolyglutamate synthease / dihydrofolate synthease resulting in a 7,8-dihydrofolate monoglutamate. 7,8-dihydrofolate monoglutamate is then reduced via a NADPH mediated dihydrofolate reductase resulting in a tetrahydrofate which will continue and become a metabolite of the folate pathway

Pathway: Folate Biosynthesis (SMP0430549)